Lactobacillus delbrueckii subsp. indicus strain JCM 15610 (Tjmoutinho/Lactobacillus): Lysine biosynthesis
Organism: Lactobacillus delbrueckii subsp. indicus
7 reactions and 4 genes.
The model file names no subsystems; reactions are grouped by the subsystem or pathway that their identifiers have in BiGG, VMH, KEGG or MetaCyc, so a group may be only a fragment of its pathway.

1. N6-Acetyl-LL-2,6-diaminoheptanedioate amidohydrolase, EC 3.5.1.47
   H2O + N-acetyl-LL-2,6-diaminopimelate <-> Acetate + LL-2,6-Diaminopimelate  (cytosol)
   Genes: 249265_._3_._peg_._1042

2. LL-2,6-Diaminoheptanedioate 2-epimerase, EC 5.1.1.7
   LL-2,6-Diaminopimelate <-> meso-2,6-Diaminopimelate  (cytosol)
   Genes: 249265_._3_._peg_._1045

3. meso-2,6-diaminoheptanedioate carboxy-lyase (L-lysine-forming), EC 4.1.1.20
   H+ + meso-2,6-Diaminopimelate -> CO2 + L-Lysine  (cytosol)
   Genes: 249265_._3_._peg_._1137

4. UDP-N-acetylmuramoyl-L-alanyl-D-glutamate:(L)-meso-2,6-diaminoheptanedioate gamma-ligase (ADP-forming), EC 6.3.2.13
   ATP + meso-2,6-Diaminopimelate + UDP-N-acetylmuramoyl-L-alanyl-D-glutamate -> ADP + Phosphate + H+ + UDP-N-acetylmuramoyl-L-alanyl-D-gamma-glutamyl-meso-2-6-diaminopimelate  (cytosol)

5. UDP-N-acetylmuramoyl-L-alanyl-D-glutamyl-meso-2,6-diaminoheptanedioate:D-alanyl-D-alanine ligase(ADP-forming), EC 6.3.2.10, 6.3.2.15
   ATP + Ala-Ala + UDP-N-acetylmuramoyl-L-alanyl-D-gamma-glutamyl-meso-2-6-diaminopimelate -> ADP + Phosphate + H+ + UDP-N-acetylmuramoyl-L-alanyl-D-glutamyl-6-carboxy-L-lysyl-D-alanyl- D-alanine  (cytosol)

6. rxn03012, EC 3.5.99.-
   L-2-Amino-6-oxopimelate -> H2O + H+ + tetrahydrodipicolinate  (cytosol)

7. Acetyl-CoA:L-2,3,4,5-tetrahydrodipicolinate N2-acetyltransferase, EC 2.3.1.89
   H2O + Acetyl-CoA + tetrahydrodipicolinate <-> CoA + L-2-Acetamido-6-oxopimelate  (cytosol)
   Genes: 249265_._3_._peg_._1043

Genes: 249265_._3_._peg_._1043, 249265_._3_._peg_._1045, 249265_._3_._peg_._1042, 249265_._3_._peg_._1137